Biosynthesis of nucleotide sugars - Phalacrocorax aristotelis (European shag)
KEGG pathway parx01250
Organism: Phalacrocorax aristotelis (European shag) (Eukaryotes > Animals > Birds > other Neoaves)
Derived from the reference map by orthology, which does not show that the pathway is active here.
Only part of this genome's gene assignments is listed here.
Class: Pathway map

## CMP-Neu5Ac/Neu5Gc biosynthesis, animals, UDP-GlcNAc => CMP-Neu5Ac => CMP-Neu5Gc (module M00955, complete in this genome)
1. UDP-N-acetyl-alpha-D-glucosamine => N-Acetyl-D-mannosamine. UDP-N-acetyl-alpha-D-glucosamine + H2O <=> N-Acetyl-D-mannosamine + UDP (R00414, EC 3.2.1.183). Catalysed by bifunctional UDP-N-acetylglucosamine 2-epimerase / N-acetylmannosamine kinase: GNE (142050512).
2. N-Acetyl-D-mannosamine => N-Acetyl-D-mannosamine 6-phosphate. ATP + N-Acetyl-D-mannosamine <=> ADP + N-Acetyl-D-mannosamine 6-phosphate (R02705, EC 2.7.1.60). Catalysed by bifunctional UDP-N-acetylglucosamine 2-epimerase / N-acetylmannosamine kinase: GNE.
3. N-Acetyl-D-mannosamine 6-phosphate => N-Acetylneuraminate 9-phosphate. N-Acetylneuraminate 9-phosphate + Orthophosphate <=> N-Acetyl-D-mannosamine 6-phosphate + Phosphoenolpyruvate + H2O (R04435, EC 2.5.1.56, 2.5.1.57). Catalysed by sialic acid synthase: NANS (142050103).
4. N-Acetylneuraminate 9-phosphate => N-Acetylneuraminate. N-Acetylneuraminate 9-phosphate + H2O <=> N-Acetylneuraminate + Orthophosphate (R01805, EC 3.1.3.29). Catalysed by N-acylneuraminate-9-phosphatase: NANP (142055389).
5. N-Acetylneuraminate <=> CMP-N-acetylneuraminate. CTP + N-Acetylneuraminate <=> Diphosphate + CMP-N-acetylneuraminate (R01117, EC 2.7.7.43). Catalysed by N-acylneuraminate/3-deoxy-D-glycero-D-galacto-nononate cytidylyltransferase: CMAS (142066525).
6. CMP-N-acetylneuraminate <=> CMP-N-glycoloylneuraminate. Reaction R01115.

## UDP-GlcNAc biosynthesis, eukaryotes, Fru-6P => UDP-GlcNAc (module M00892, complete in this genome)
1. D-Fructose 6-phosphate => D-Glucosamine 6-phosphate. L-Glutamine + D-Fructose 6-phosphate <=> L-Glutamate + D-Glucosamine 6-phosphate (R00768, EC 2.6.1.16). Catalysed by glutamine---fructose-6-phosphate transaminase (isomerizing): GFPT1 (142048008), GFPT2 (142061557).
2. D-Glucosamine 6-phosphate => N-Acetyl-D-glucosamine 6-phosphate. Acetyl-CoA + D-Glucosamine 6-phosphate <=> CoA + N-Acetyl-D-glucosamine 6-phosphate (R02058, EC 2.3.1.4). Catalysed by glucosamine-phosphate N-acetyltransferase: GNPNAT1 (142062208).
3. N-Acetyl-D-glucosamine 6-phosphate <=> N-Acetyl-alpha-D-glucosamine 1-phosphate (R08193, EC 5.4.2.3). Catalysed by phosphoacetylglucosamine mutase: PGM3 (142054514).
4. N-Acetyl-alpha-D-glucosamine 1-phosphate => UDP-N-acetyl-alpha-D-glucosamine. UTP + N-Acetyl-alpha-D-glucosamine 1-phosphate <=> Diphosphate + UDP-N-acetyl-alpha-D-glucosamine (R00416, EC 2.7.7.23). Catalysed by UDP-N-acetylglucosamine/UDP-N-acetylgalactosamine diphosphorylase: UAP1 (142058989), UAP1L1 (142065716).

## UDP-Glc biosynthesis, Glc => UDP-Glc (module M00549, complete in this genome)
1. alpha-D-Glucose => alpha-D-Glucose 6-phosphate. ATP + alpha-D-Glucose <=> ADP + alpha-D-Glucose 6-phosphate (R01786, EC 2.7.1.1, 2.7.1.2). Catalysed by hexokinase: 142064593; glucokinase: GCK (142068164).
2. alpha-D-Glucose 6-phosphate => D-Glucose 1-phosphate. D-Glucose 1-phosphate <=> alpha-D-Glucose 6-phosphate (R00959, EC 5.4.2.2). Catalysed by phosphoglucomutase: PGM1 (142059082); phosphoglucomutase / phosphopentomutase: PGM2 (142056591).
3. D-Glucose 1-phosphate => UDP-glucose. UTP + D-Glucose 1-phosphate <=> Diphosphate + UDP-glucose (R00289, EC 2.7.7.9). Catalysed by UTP--glucose-1-phosphate uridylyltransferase: UGP2 (142055018).

## GDP-Man biosynthesis, Man => GDP-Man (module M01015, complete in this genome)
1. D-Mannose => D-Mannose 6-phosphate. ATP + D-Mannose <=> ADP + D-Mannose 6-phosphate (R01326, EC 2.7.1.1). Catalysed by hexokinase: 142064593.
2. D-Mannose 6-phosphate <=> D-Mannose 1-phosphate (R01818, EC 5.4.2.8). Catalysed by phosphomannomutase: PMM1 (142050013), PMM2 (142062652).
3. D-Mannose 1-phosphate => GDP-mannose. GTP + D-Mannose 1-phosphate <=> Diphosphate + GDP-mannose (R00885, EC 2.7.7.13). Catalysed by mannose-1-phosphate guanylyltransferase: GMPPA (142057369), GMPPB (142058768).

## GDP-L-Fuc biosynthesis, GDP-Man => GDP-L-Fuc (module M01016, complete in this genome)
1. GDP-mannose => GDP-4-dehydro-6-deoxy-D-mannose. GDP-mannose <=> GDP-4-dehydro-6-deoxy-D-mannose + H2O (R00888, EC 4.2.1.47). Catalysed by GDPmannose 4,6-dehydratase: GMDS (142053070).
2. GDP-4-dehydro-6-deoxy-D-mannose => GDP-L-fucose. GDP-L-fucose + NADP+ <=> GDP-4-dehydro-6-deoxy-D-mannose + NADPH + H+ (R05692, EC 1.1.1.271). Catalysed by GDP-L-fucose synthase: GFUS (142053820).

## UDP-Xyl/L-Ara biosynthesis, UDP-Glc => UDP-Xyl => UDP-L-Ala (module M00997, partly present)
1. UDP-glucose => UDP-glucuronate. UDP-glucose + H2O + 2 NAD+ <=> UDP-glucuronate + 2 NADH + 2 H+ (R00286, EC 1.1.1.22). Catalysed by UDPglucose 6-dehydrogenase: UGDH (142056575).
2. UDP-glucuronate => UDP-D-xylose. UDP-glucuronate <=> UDP-D-xylose + CO2 (R01384, EC 4.1.1.35). Catalysed by UDP-glucuronate decarboxylase: UXS1 (142056802).
3. UDP-D-xylose <=> UDP-L-arabinose. Reaction R01473.

## Further reactions
  dTDP-glucose => dTDP-4-oxo-6-deoxy-D-glucose. dTDP-glucose <=> dTDP-4-oxo-6-deoxy-D-glucose + H2O (R06513, EC 4.2.1.46). Catalysed by dTDP-glucose 4,6-dehydratase: TGDS (142055553).
  N-Acetyl-alpha-D-galactosamine 1-phosphate => UDP-N-acetyl-D-galactosamine. UTP + N-Acetyl-alpha-D-galactosamine 1-phosphate <=> Diphosphate + UDP-N-acetyl-D-galactosamine (R10183, EC 2.7.7.83). Catalysed by UDP-N-acetylglucosamine/UDP-N-acetylgalactosamine diphosphorylase: UAP1, UAP1L1.
  D-Mannose 6-phosphate => 3-Deoxy-D-glycero-D-galacto-non-2-ulopyranosonate 9-phosphate. Phosphoenolpyruvate + D-Mannose 6-phosphate + H2O <=> 3-Deoxy-D-glycero-D-galacto-non-2-ulopyranosonate 9-phosphate + Orthophosphate (R11439, EC 2.5.1.132). Catalysed by sialic acid synthase: NANS.
  3-Deoxy-D-glycero-D-galacto-non-2-ulopyranosonate => CMP-3-deoxy-D-glycero-D-galacto-non-2-ulopyranosonate. CTP + 3-Deoxy-D-glycero-D-galacto-non-2-ulopyranosonate <=> Diphosphate + CMP-3-deoxy-D-glycero-D-galacto-non-2-ulopyranosonate (R11441, EC 2.7.7.92). Catalysed by N-acylneuraminate/3-deoxy-D-glycero-D-galacto-nononate cytidylyltransferase: CMAS.
  myo-Inositol => D-Glucuronate. myo-Inositol + Oxygen <=> D-Glucuronate + H2O (R01184, EC 1.13.99.1). Catalysed by inositol oxygenase: MIOX (142051977).
  N-Acetyl-D-glucosamine => N-Acetyl-D-glucosamine 6-phosphate. ATP + N-Acetyl-D-glucosamine <=> ADP + N-Acetyl-D-glucosamine 6-phosphate (R01201, EC 2.7.1.59). Catalysed by N-acetylglucosamine kinase: NAGK (142056811).
  alpha-D-Galactose => alpha-D-Galactose 1-phosphate. ATP + alpha-D-Galactose <=> ADP + alpha-D-Galactose 1-phosphate (R01092, EC 2.7.1.6). Catalysed by galactokinase: GALK1 (142065250).
  UDP-glucose <=> UDP-alpha-D-galactose (R00291, EC 5.1.3.2). Catalysed by UDP-glucose 4-epimerase: GALE (142066861).
  L-Fucose 1-phosphate => GDP-L-fucose. GTP + L-Fucose 1-phosphate <=> Diphosphate + GDP-L-fucose (R01951, EC 2.7.7.30). Catalysed by fucose-1-phosphate guanylyltransferase: FPGT (142059039).
  alpha-D-Glucose 6-phosphate <=> D-Fructose 6-phosphate (R13199, EC 5.3.1.9). Catalysed by glucose-6-phosphate isomerase: GPI (142060974).
  D-Fructose => D-Fructose 6-phosphate. ATP + D-Fructose <=> ADP + D-Fructose 6-phosphate (R00760, EC 2.7.1.1). Catalysed by hexokinase: 142064593.
  D-Glucosamine => D-Glucosamine 6-phosphate. ATP + D-Glucosamine <=> ADP + D-Glucosamine 6-phosphate (R01961, EC 2.7.1.1). Catalysed by hexokinase: 142064593.
  N-Acetyl-D-galactosamine => N-Acetyl-alpha-D-galactosamine 1-phosphate. N-Acetyl-D-galactosamine + ATP <=> N-Acetyl-alpha-D-galactosamine 1-phosphate + ADP (R08967, EC 2.7.1.157). Catalysed by N-acetylgalactosamine kinase: GALK2 (142060337).

## Modules complete in this genome
  UDP-Glc biosynthesis, Glc => UDP-Glc (M00549)
  UDP-Gal biosynthesis, Gal => UDP-Gal (M00554)
  UDP-GlcNAc biosynthesis, eukaryotes, Fru-6P => UDP-GlcNAc (M00892)
  CMP-Neu5Ac/Neu5Gc biosynthesis, animals, UDP-GlcNAc => CMP-Neu5Ac => CMP-Neu5Gc (M00955)
  GDP-L-Fuc biosynthesis, GDP-Man => GDP-L-Fuc (M01016)
  UDP-GlcNAc biosynthesis, GlcNAc => UDP-GlcNAc (M01003)
  GDP-Man biosynthesis, Man => GDP-Man (M01015)
  GDP-Man biosynthesis, Fru-6P => GDP-Man (M01000)
